# Biosynthesis of secondary metabolites - Panacibacter ginsenosidivorans (part 2 of 3)
KEGG pathway pgin01110
Organism: Panacibacter ginsenosidivorans (Prokaryotes > Bacteria > Bacteroidota > Panacibacter)
Projected from a reference pathway through KEGG orthologs, so not all of it need apply to this organism.

[Glyoxylate cycle (module M00012, partly present)]
(2) Citrate <=> cis-Aconitate. Citrate <=> cis-Aconitate + H2O (R01325, EC 4.2.1.3). Catalysed by aconitate hydratase A / 2-methylisocitrate dehydratase: FRZ67_16730.
(3) cis-Aconitate <=> Isocitrate. Isocitrate <=> cis-Aconitate + H2O (R01900, EC 4.2.1.3). Catalysed by aconitate hydratase A / 2-methylisocitrate dehydratase: FRZ67_16730.
(4) Isocitrate <=> Glyoxylate. Reaction R00479. No gene is listed for this step.
(5) Acetyl-CoA + Glyoxylate => (S)-Malate. Reaction R00472 or R00473 then R10612. No gene is listed for this step.
(6) (S)-Malate <=> Oxaloacetate. (S)-Malate + NAD+ <=> Oxaloacetate + NADH + H+ (R00342, EC 1.1.1.37). Catalysed by malate dehydrogenase: mdh (FRZ67_08240).

[Pantothenate biosynthesis, valine/L-aspartate => pantothenate (module M00119, partly present)]
(1) L-Valine <=> 3-Methyl-2-oxobutanoic acid. Reaction R01214 (FRZ67_07285, FRZ67_07495, FRZ67_08705), as in step 5 of module M00019.
(2) 3-Methyl-2-oxobutanoic acid <=> 2-Dehydropantoate. 5,10-Methylenetetrahydrofolate + 3-Methyl-2-oxobutanoic acid + H2O <=> Tetrahydrofolate + 2-Dehydropantoate (R01226, EC 2.1.2.11). Catalysed by 3-methyl-2-oxobutanoate hydroxymethyltransferase: panB (FRZ67_04290).
(3) 2-Dehydropantoate <=> (R)-Pantoate. Reaction R02472. No gene is listed for this step.
(4) New starting compound: L-Aspartate <=> beta-Alanine. L-Aspartate <=> beta-Alanine + CO2 (R00489, EC 4.1.1.11). Catalysed by aspartate 1-decarboxylase: FRZ67_04265.
(5) (R)-Pantoate + beta-Alanine <=> Pantothenate. ATP + (R)-Pantoate + beta-Alanine <=> AMP + Diphosphate + Pantothenate (R02473, EC 6.3.2.1). Catalysed by pantoate--beta-alanine ligase: FRZ67_04260.

[Ornithine-ammonia cycle (module M00978, partly present)]
(1) Ammonia <=> L-Glutamine. ATP + L-Glutamate + Ammonia <=> ADP + Orthophosphate + L-Glutamine (R00253, EC 6.3.1.2). Catalysed by glutamine synthetase: FRZ67_00780, FRZ67_13555, FRZ67_13560.
(2) L-Glutamine <=> Carbamoyl phosphate. 2 ATP + L-Glutamine + HCO3- + H2O <=> 2 ADP + Orthophosphate + L-Glutamate + Carbamoyl phosphate (R00575, EC 6.3.5.5). Catalysed by carbamoyl-phosphate synthase large subunit: carB (FRZ67_14530); carbamoyl-phosphate synthase small subunit: carA (FRZ67_07745).
(3) Carbamoyl phosphate <=> L-Citrulline. Reaction R01398. No gene is listed for this step.
(4) L-Citrulline <=> N-(L-Arginino)succinate. ATP + L-Citrulline + L-Aspartate <=> AMP + Diphosphate + N-(L-Arginino)succinate (R01954, EC 6.3.4.5). Catalysed by argininosuccinate synthase: argG (FRZ67_13525).
(5) N-(L-Arginino)succinate <=> L-Arginine. N-(L-Arginino)succinate <=> Fumarate + L-Arginine (R01086, EC 4.3.2.1). Catalysed by argininosuccinate lyase: argH (FRZ67_13490).
(6) L-Arginine <=> CO2 + Ammonia. Reaction R13308. No gene is listed for this step.

[Phenylalanine biosynthesis, chorismate => phenylpyruvate => phenylalanine (module M00024, partly present)]
(1) Chorismate <=> Prephenate (R01715, EC 5.4.99.5). Catalysed by chorismate mutase: FRZ67_07035.
(2) Prephenate <=> Phenylpyruvate. Prephenate <=> Phenylpyruvate + H2O + CO2 (R01373, EC 4.2.1.51). Catalysed by prephenate dehydratase: FRZ67_07060.
(3) Phenylpyruvate <=> L-Phenylalanine. L-Phenylalanine + 2-Oxoglutarate <=> Phenylpyruvate + L-Glutamate (R00694, EC 2.6.1.1, 2.6.1.9). Catalysed by aspartate aminotransferase: FRZ67_02980, FRZ67_20250; histidinol-phosphate aminotransferase: hisC.

[Trehalose biosynthesis, D-glucose-1P => trehalose (module M00565, partly present)]
(1) D-Glucose 1-phosphate <=> ADP-glucose. ATP + D-Glucose 1-phosphate <=> Diphosphate + ADP-glucose (R00948, EC 2.7.7.27). Catalysed by glucose-1-phosphate adenylyltransferase: FRZ67_04310.
(2) ADP-glucose <=> Amylose. ADP-glucose + Amylose <=> ADP + Amylose (R02421, EC 2.4.1.21). Catalysed by starch synthase: FRZ67_04255, FRZ67_04305.
(3) Amylose <=> Starch (R02110, EC 2.4.1.18). Catalysed by 1,4-alpha-glucan branching enzyme: glgB (FRZ67_02505).
(4) Starch <=> Maltodextrin. Reaction R11261. No gene is listed for this step.
(5) Maltodextrin <=> 1-alpha-D-[(1->4)-alpha-D-Glucosyl](n-1)-alpha-D-glucopyranoside. Reaction R01824. No gene is listed for this step.
(6) 1-alpha-D-[(1->4)-alpha-D-Glucosyl](n-1)-alpha-D-glucopyranoside <=> alpha,alpha-Trehalose. Reaction R11256. No gene is listed for this step.

[Lutein biosynthesis, plants, lycopene => lutein (module M01040, partly present)]
(1) Lycopene <=> delta-Carotene. Reaction R06963. No gene is listed for this step.
(2) delta-Carotene <=> alpha-Carotene (R06962, EC 5.5.1.19). Catalysed by lycopene beta-cyclase: FRZ67_12070.
(3) alpha-Carotene <=> Zeinoxanthin. alpha-Carotene + 2 Reduced ferredoxin + H+ + Oxygen <=> Zeinoxanthin + 2 Oxidized ferredoxin + H2O (R07530, EC 1.14.15.24). Catalysed by beta-carotene 3-hydroxylase: FRZ67_12075.
(4) Zeinoxanthin <=> Lutein. Reaction R07531. No gene is listed for this step.

[Further reactions]
Delta7-Avenasterol <=> 5-Dehydroavenasterol. Delta7-Avenasterol + 2 Ferrocytochrome b5 + Oxygen + 2 H+ <=> 5-Dehydroavenasterol + 2 Ferricytochrome b5 + 2 H2O (R07486, EC 1.14.19.20). Catalysed by Delta7-sterol 5-desaturase: FRZ67_18685.
Episterol <=> 5-Dehydroepisterol. Episterol + 2 Ferrocytochrome b5 + Oxygen + 2 H+ <=> 5-Dehydroepisterol + 2 Ferricytochrome b5 + 2 H2O (R07491, EC 1.14.19.20). Catalysed by Delta7-sterol 5-desaturase: FRZ67_18685.
7,9,12-Octaketide intermediate 3 <=> Octaketide bicyclic intermediate. 7,9,12-Octaketide intermediate 3 <=> Octaketide bicyclic intermediate + H2O (R09305, EC 4.-.-.-). Catalysed by cyclase: FRZ67_10905.
3-Oxo-OPC8-CoA <=> OPC6-CoA. OPC6-CoA + Acetyl-CoA <=> CoA + 3-Oxo-OPC8-CoA (R07891, EC 2.3.1.16). Catalysed by acetyl-CoA acyltransferase: FRZ67_12370.
3-Oxo-OPC6-CoA <=> OPC4-CoA. OPC4-CoA + Acetyl-CoA <=> CoA + 3-Oxo-OPC6-CoA (R07895, EC 2.3.1.16). Catalysed by acetyl-CoA acyltransferase: FRZ67_12370.
3-Oxo-OPC4-CoA <=> (+)-7-Isojasmonic acid CoA. (+)-7-Isojasmonic acid CoA + Acetyl-CoA <=> CoA + 3-Oxo-OPC4-CoA (R07899, EC 2.3.1.16). Catalysed by acetyl-CoA acyltransferase: FRZ67_12370.
Acetyl-CoA <=> Acetoacetyl-CoA. 2 Acetyl-CoA <=> CoA + Acetoacetyl-CoA (R00238, EC 2.3.1.16, 2.3.1.9). Catalysed by acetyl-CoA C-acetyltransferase: FRZ67_00960; acetyl-CoA acyltransferase: FRZ67_12370.
trans-Anhydromevalonate 5-phosphate <=> Isopentenyl phosphate. trans-Anhydromevalonate 5-phosphate <=> Isopentenyl phosphate + CO2 (R12895, EC 4.1.1.126). Catalysed by flavin prenyltransferase: FRZ67_13565.
5-Methylphenazine-1-carboxylate <=> Pyocyanine. 5-Methylphenazine-1-carboxylate + NADH + Oxygen <=> Pyocyanine + NAD+ + CO2 + H2O (R11346, EC 1.14.13.218). Catalysed by 5-methylphenazine-1-carboxylate 1-monooxygenase: FRZ67_05915.
1,4-Dihydroxy-2-naphthoyl-CoA <=> 1,4-Dihydroxy-2-naphthoate. 1,4-Dihydroxy-2-naphthoyl-CoA + H2O <=> 1,4-Dihydroxy-2-naphthoate + CoA (R07262, EC 3.1.2.28). Catalysed by 1,4-dihydroxy-2-naphthoyl-CoA hydrolase: FRZ67_06785.
Hydrogen peroxide <=> Oxygen. 2 Hydrogen peroxide <=> Oxygen + 2 H2O (R00009, EC 1.11.1.6). Catalysed by catalase: FRZ67_16895.
Glycine <=> L-Serine. 5,10-Methylenetetrahydrofolate + Glycine + H2O <=> Tetrahydrofolate + L-Serine (R00945, EC 2.1.2.1). Catalysed by glycine hydroxymethyltransferase: FRZ67_21580.
Hydroxypyruvate <=> D-Glycerate. D-Glycerate + NAD+ <=> Hydroxypyruvate + NADH + H+ (R01388, EC 1.1.1.26). Catalysed by glyoxylate reductase: FRZ67_06600.
Glycine <=> Ammonia. Glycine + Tetrahydrofolate + NAD+ <=> 5,10-Methylenetetrahydrofolate + Ammonia + CO2 + NADH + H+ (R01221, EC 1.4.1.27). Catalysed by glycine cleavage system P protein (glycine dehydrogenase): gcvP (FRZ67_07995); dihydrolipoyl dehydrogenase: lpdA (FRZ67_02275); glycine cleavage system T protein (aminomethyltransferase): gcvT (FRZ67_09580); glycine cleavage system H protein: FRZ67_09135, gcvH (FRZ67_10730).
1,4-Dihydroxy-2-naphthoate + all-trans-Polyprenyl diphosphate <=> Demethylmenaquinol. all-trans-Polyprenyl diphosphate + 1,4-Dihydroxy-2-naphthoate <=> Demethylmenaquinol + Diphosphate + CO2 (R10757, EC 2.5.1.74). Catalysed by 1,4-dihydroxy-2-naphthoate polyprenyltransferase: FRZ67_01745.
Demethylmenaquinol <=> Menaquinol. Demethylmenaquinol + S-Adenosyl-L-methionine <=> Menaquinol + S-Adenosyl-L-homocysteine (R09736, EC 2.1.1.163). Catalysed by demethylmenaquinone methyltransferase / 2-methoxy-6-polyprenyl-1,4-benzoquinol methylase: ubiE (FRZ67_15985).
4-Hydroxybenzoate + all-trans-Polyprenyl diphosphate <=> 4-Hydroxy-3-polyprenylbenzoate. all-trans-Polyprenyl diphosphate + 4-Hydroxybenzoate <=> 4-Hydroxy-3-polyprenylbenzoate + Diphosphate (R05000, EC 2.5.1.39). Catalysed by 4-hydroxybenzoate polyprenyltransferase: FRZ67_01305.
4-Hydroxy-3-polyprenylbenzoate <=> 2-Polyprenylphenol. 2-Polyprenylphenol + CO2 <=> 4-Hydroxy-3-polyprenylbenzoate (R04985, EC 4.1.1.98). Catalysed by 4-hydroxy-3-polyprenylbenzoate decarboxylase: FRZ67_01770; flavin prenyltransferase: FRZ67_13565.
2-Methoxy-6-all-trans-polyprenyl-1,4-benzoquinol <=> 5-Methoxy-2-methyl-3-(all-trans-polyprenyl)benzene-1,4-diol. S-Adenosyl-L-methionine + 2-Methoxy-6-all-trans-polyprenyl-1,4-benzoquinol <=> S-Adenosyl-L-homocysteine + 5-Methoxy-2-methyl-3-(all-trans-polyprenyl)benzene-1,4-diol (R09737, EC 2.1.1.201). Catalysed by demethylmenaquinone methyltransferase / 2-methoxy-6-polyprenyl-1,4-benzoquinol methylase: ubiE.
3,4-Dihydroxy-L-phenylalanine <=> 4,5-seco-Dopa. 3,4-Dihydroxy-L-phenylalanine + Oxygen <=> 4,5-seco-Dopa (R08836, EC 1.13.11.-). Catalysed by 4,5-DOPA dioxygenase extradiol: ygiD (FRZ67_10460).
D-Fructose 6-phosphate <=> D-Mannose 6-phosphate. D-Mannose 6-phosphate <=> D-Fructose 6-phosphate (R00772, EC 5.3.1.8). Catalysed by mannose-6-phosphate isomerase: manA (FRZ67_15545).
D-Mannose 6-phosphate <=> D-Mannose 1-phosphate (R01818, EC 5.4.2.8). Catalysed by phosphomannomutase: glmM (FRZ67_00565).
D-Mannose 1-phosphate <=> GDP-mannose. GTP + D-Mannose 1-phosphate <=> Diphosphate + GDP-mannose (R00885, EC 2.7.7.13). Catalysed by mannose-1-phosphate guanylyltransferase: FRZ67_09260.
GDP-mannose <=> GDP-L-galactose (R00889, EC 5.1.3.18). Catalysed by GDP-D-mannose 3', 5'-epimerase: FRZ67_06970.
Anthraniloyl-CoA <=> 2-Methylquinolin-4-ol. Anthraniloyl-CoA + 2 Malonyl-CoA <=> 2-Methylquinolin-4-ol + 3 CO2 + 3 CoA (R12049, EC 2.3.1.-). Catalysed by acyl carrier protein: FRZ67_02675, FRZ67_12545, FRZ67_19870, FRZ67_19930, FRZ67_19975.
Indoleglycerol phosphate <=> Indole. Indoleglycerol phosphate <=> Indole + D-Glyceraldehyde 3-phosphate (R02340, EC 4.2.1.20). Catalysed by tryptophan synthase alpha chain: FRZ67_02415; tryptophan synthase beta chain: trpB.
L-Methionine <=> S-Adenosyl-L-methionine. Orthophosphate + Diphosphate + S-Adenosyl-L-methionine <=> ATP + L-Methionine + H2O (R00177, EC 2.5.1.6). Catalysed by S-adenosylmethionine synthetase: FRZ67_17715.
L-Tryptophan <=> Tryptamine. L-Tryptophan <=> Tryptamine + CO2 (R00685, EC 4.1.1.105, 4.1.1.28). Catalysed by aromatic-L-amino-acid/L-tryptophan decarboxylase: FRZ67_15955.
Canthaxanthin <=> Phoenicoxanthin. Canthaxanthin + 2 Reduced ferredoxin + H+ + Oxygen <=> Phoenicoxanthin + 2 Oxidized ferredoxin + H2O (R07568, EC 1.14.15.24). Catalysed by beta-carotene 3-hydroxylase: FRZ67_12075.
Phoenicoxanthin <=> Astaxanthin. Phoenicoxanthin + 2 Reduced ferredoxin + H+ + Oxygen <=> Astaxanthin + 2 Oxidized ferredoxin + H2O (R07572, EC 1.14.15.24). Catalysed by beta-carotene 3-hydroxylase: FRZ67_12075.
L-Arogenate <=> L-Phenylalanine. L-Arogenate <=> L-Phenylalanine + H2O + CO2 (R00691, EC 4.2.1.51). Catalysed by prephenate dehydratase: FRZ67_07060.
trans,trans-Farnesyl diphosphate <=> di-trans,poly-cis-Undecaprenyl diphosphate. trans,trans-Farnesyl diphosphate + 8 Isopentenyl diphosphate <=> di-trans,poly-cis-Undecaprenyl diphosphate + 8 Diphosphate (R06447, EC 2.5.1.31). Catalysed by undecaprenyl diphosphate synthase: FRZ67_11925.
trans,trans-Farnesyl diphosphate <=> all-trans-Octaprenyl diphosphate. trans,trans-Farnesyl diphosphate + 5 Isopentenyl diphosphate <=> all-trans-Octaprenyl diphosphate + 5 Diphosphate (R09248, EC 2.5.1.90). Catalysed by octaprenyl-diphosphate synthase: FRZ67_10025.
Acyl-carrier protein + Malonyl-CoA <=> Malonyl-[acyl-carrier protein]. Malonyl-CoA + Acyl-carrier protein <=> CoA + Malonyl-[acyl-carrier protein] (R01626, EC 2.3.1.39). Catalysed by [acyl-carrier-protein] S-malonyltransferase: fabD (FRZ67_22775).
Acetyl-CoA <=> Malonyl-CoA. ATP + Acetyl-CoA + HCO3- <=> ADP + Orthophosphate + Malonyl-CoA (R00742, EC 6.4.1.2). Catalysed by acetyl-CoA carboxylase, biotin carboxylase subunit: accC (FRZ67_00730); acetyl-CoA carboxylase carboxyl transferase subunit alpha: FRZ67_19450; acetyl-CoA carboxylase carboxyl transferase subunit beta: FRZ67_20515; acetyl-CoA carboxylase biotin carboxyl carrier protein: accB (FRZ67_00725).
Acetaldehyde <=> Acetate. Acetaldehyde + NAD+ + H2O <=> Acetate + NADH + H+ (R00710, EC 1.2.1.3). Catalysed by aldehyde dehydrogenase (NAD+): FRZ67_10055.
Acetate <=> Acetyl-CoA. ATP + Acetate + CoA <=> AMP + Diphosphate + Acetyl-CoA (R00235, EC 6.2.1.1). Catalysed by acetyl-CoA synthetase: acsA (FRZ67_02640), acs (FRZ67_14710).
Propanoyl-CoA + Acetyl-CoA <=> 2-Methylacetoacetyl-CoA. Propanoyl-CoA + Acetyl-CoA <=> CoA + 2-Methylacetoacetyl-CoA (R00927, EC 2.3.1.16). Catalysed by acetyl-CoA acyltransferase: FRZ67_12370.
cis-beta-D-Glucosyl-2-hydroxycinnamate <=> cis-2-Hydroxycinnamate. cis-beta-D-Glucosyl-2-hydroxycinnamate + H2O <=> cis-2-Hydroxycinnamate + D-Glucose (R04998, EC 3.2.1.21). Catalysed by beta-glucosidase: FRZ67_01910, FRZ67_05955, bglX (FRZ67_11535).
Malonyl-CoA <=> Dodecanoyl-[acyl-carrier protein]. Malonyl-CoA + Acetyl-CoA <=> Dodecanoyl-[acyl-carrier protein] (R11671). Catalysed by 3-oxoacyl-[acyl-carrier protein] reductase: FRZ67_05845, FRZ67_10850, fabG (FRZ67_12710), fabG (FRZ67_19985); enoyl-[acyl-carrier protein] reductase I: FRZ67_17155; [acyl-carrier-protein] S-malonyltransferase: fabD.
L-Aspartate <=> Oxaloacetate. L-Aspartate + 2-Oxoglutarate <=> Oxaloacetate + L-Glutamate (R00355, EC 2.6.1.1). Catalysed by aspartate aminotransferase: FRZ67_02980, FRZ67_20250.
Oxaloacetate <=> Phosphoenolpyruvate. ATP + Oxaloacetate <=> ADP + Phosphoenolpyruvate + CO2 (R00341, EC 4.1.1.49). Catalysed by phosphoenolpyruvate carboxykinase (ATP): pckA (FRZ67_21585).
Pyruvate <=> Phosphoenolpyruvate. ATP + Pyruvate + H2O <=> AMP + Phosphoenolpyruvate + Orthophosphate (R00199, EC 2.7.9.2). Catalysed by pyruvate, water dikinase: ppsA (FRZ67_00160).
Pyruvate <=> Phosphoenolpyruvate. ATP + Pyruvate <=> ADP + Phosphoenolpyruvate (R00200, EC 2.7.1.40). Catalysed by pyruvate kinase: pyk (FRZ67_05140).
Pyruvate <=> Acetyl-CoA. Pyruvate + CoA + NAD+ <=> Acetyl-CoA + CO2 + NADH + H+ (R00209, EC 1.2.1.104). Catalysed by pyruvate dehydrogenase E1 component subunit alpha: pdhA (FRZ67_00735), pdhA (FRZ67_02645); pyruvate dehydrogenase E1 component subunit beta: FRZ67_02665, FRZ67_16675; dihydrolipoyl dehydrogenase: lpdA; pyruvate dehydrogenase E2 component (dihydrolipoyllysine-residue acetyltransferase): FRZ67_02670, FRZ67_11915.
Pyruvate <=> Acetyl-CoA. 2 Reduced ferredoxin + Acetyl-CoA + CO2 + 2 H+ <=> 2 Oxidized ferredoxin + Pyruvate + CoA (R01196, EC 1.2.7.11). Catalysed by 2-oxoglutarate/2-oxoacid ferredoxin oxidoreductase subunit alpha: FRZ67_14830; 2-oxoglutarate/2-oxoacid ferredoxin oxidoreductase subunit beta: FRZ67_09645.
4-Coumarate <=> 4-Hydroxystyrene. 4-Coumarate <=> 4-Hydroxystyrene + CO2 (R02952, EC 4.1.1.102). Catalysed by flavin prenyltransferase: FRZ67_13565.
Sinapyl alcohol <=> Syringyl lignin (R03919, EC 1.11.1.21). Catalysed by catalase-peroxidase: katG (FRZ67_02045).
3,4-Dihydroxy-L-phenylalanine <=> Dopamine. 3,4-Dihydroxy-L-phenylalanine <=> Dopamine + CO2 (R02080, EC 4.1.1.28). Catalysed by aromatic-L-amino-acid/L-tryptophan decarboxylase: FRZ67_15955.
Dopamine <=> 3,4-Dihydroxyphenylacetaldehyde. Dopamine + H2O + Oxygen <=> 3,4-Dihydroxyphenylacetaldehyde + Ammonia + Hydrogen peroxide (R04300, EC 1.4.3.4). Catalysed by monoamine oxidase: FRZ67_06755.
L-Tyrosine <=> 3-(4-Hydroxyphenyl)pyruvate. L-Tyrosine + 2-Oxoglutarate <=> 3-(4-Hydroxyphenyl)pyruvate + L-Glutamate (R00734, EC 2.6.1.1, 2.6.1.9). Catalysed by aspartate aminotransferase: FRZ67_02980, FRZ67_20250; histidinol-phosphate aminotransferase: hisC.
L-Tyrosine <=> Tyramine. L-Tyrosine <=> Tyramine + CO2 (R00736, EC 4.1.1.28). Catalysed by aromatic-L-amino-acid/L-tryptophan decarboxylase: FRZ67_15955.
Coniferyl alcohol <=> Guaiacyl lignin (R02596, EC 1.11.1.21). Catalysed by catalase-peroxidase: katG.
4-Coumaryl alcohol <=> p-Hydroxyphenyl lignin (R04007, EC 1.11.1.21). Catalysed by catalase-peroxidase: katG.
all-trans-Neurosporene <=> beta-Zeacarotene (R04801, EC 5.5.1.19). Catalysed by lycopene beta-cyclase: FRZ67_12070.
Dimethylallyl diphosphate <=> tRNA containing 6-isopentenyladenosine. Dimethylallyl diphosphate + tRNA adenine <=> Diphosphate + tRNA containing 6-isopentenyladenosine (R01122, EC 2.5.1.75). Catalysed by tRNA dimethylallyltransferase: miaA (FRZ67_14565).
Dimethylallyl diphosphate <=> 1-Hydroxy-2-methyl-2-butenyl 4-diphosphate. Dimethylallyl diphosphate + 2 Oxidized ferredoxin + H2O <=> 1-Hydroxy-2-methyl-2-butenyl 4-diphosphate + 2 Reduced ferredoxin + 2 H+ (R08210, EC 1.17.7.4). Catalysed by 4-hydroxy-3-methylbut-2-en-1-yl diphosphate reductase: FRZ67_06835.
Chorismate <=> 3-[(1-Carboxyvinyl)oxy]benzoate. Chorismate <=> 3-[(1-Carboxyvinyl)oxy]benzoate + H2O (R10666, EC 4.2.1.151). Catalysed by chorismate dehydratase: FRZ67_22475.
3-[(1-Carboxyvinyl)oxy]benzoate <=> 6-Amino-6-deoxyfutalosine. S-Adenosyl-L-methionine + 3-[(1-Carboxyvinyl)oxy]benzoate + H2O <=> 6-Amino-6-deoxyfutalosine + L-Methionine + HCO3- (R10667, EC 2.5.1.120). Catalysed by aminodeoxyfutalosine synthase: mqnE (FRZ67_04170).
Dehypoxanthine futalosine <=> Cyclic dehypoxanthine futalosine. Dehypoxanthine futalosine + S-Adenosyl-L-methionine <=> Cyclic dehypoxanthine futalosine + 5'-Deoxyadenosine + L-Methionine (R08588, EC 1.21.98.1). Catalysed by cyclic dehypoxanthinyl futalosine synthase: mqnC (FRZ67_12705).
Cyclic dehypoxanthine futalosine <=> 1,4-Dihydroxy-6-naphthoate. Cyclic dehypoxanthine futalosine <=> 1,4-Dihydroxy-6-naphthoate + Glycerone (R08589, EC 4.1.99.29). Catalysed by 5,8-dihydroxy-2-naphthoate synthase: FRZ67_04475.
6-Amino-6-deoxyfutalosine <=> Futalosine. 6-Amino-6-deoxyfutalosine + H2O <=> Futalosine + Ammonia (R10695, EC 3.5.4.40). Catalysed by aminodeoxyfutalosine deaminase: FRZ67_13935.
Futalosine <=> Dehypoxanthine futalosine. Futalosine + H2O <=> Dehypoxanthine futalosine + Hypoxanthine (R08587, EC 3.2.2.26). Catalysed by futalosine hydrolase: mqnB (FRZ67_04480).
Phenazine-1-carboxylate <=> 1-Hydroxyphenazine. Phenazine-1-carboxylate + NADH + Oxygen + H+ <=> 1-Hydroxyphenazine + NAD+ + CO2 + H2O (R11578, EC 1.14.13.218). Catalysed by 5-methylphenazine-1-carboxylate 1-monooxygenase: FRZ67_05915.
2-Oxoglutarate <=> Succinyl-CoA. 2 Reduced ferredoxin + Succinyl-CoA + CO2 + 2 H+ <=> 2 Oxidized ferredoxin + 2-Oxoglutarate + CoA (R01197, EC 1.2.7.11, 1.2.7.3). Catalysed by 2-oxoglutarate/2-oxoacid ferredoxin oxidoreductase subunit alpha: FRZ67_14830; 2-oxoglutarate/2-oxoacid ferredoxin oxidoreductase subunit beta: FRZ67_09645.
2-Oxoglutarate <=> Succinyl-CoA. 2-Oxoglutarate + CoA + NAD+ <=> Succinyl-CoA + CO2 + NADH + H+ (R08549, EC 1.2.1.105). Catalysed by 2-oxoglutarate dehydrogenase E1 component: FRZ67_21770; dihydrolipoyl dehydrogenase: lpdA; 2-oxoglutarate dehydrogenase E2 component (dihydrolipoamide succinyltransferase): odhB (FRZ67_15640), FRZ67_22670.
L-Glutamate <=> 2-Oxoglutarate. 2 L-Glutamate + NADP+ <=> L-Glutamine + 2-Oxoglutarate + NADPH + H+ (R00114, EC 1.4.1.13). Catalysed by glutamate synthase (NADPH) large chain: gltB (FRZ67_07105); glutamate synthase (NADPH) small chain: FRZ67_07100.
N-Acetyl-L-glutamate <=> N-Acetyl-L-glutamate 5-phosphate. ATP + N-Acetyl-L-glutamate <=> ADP + N-Acetyl-L-glutamate 5-phosphate (R02649, EC 2.7.2.8). Catalysed by acetylglutamate kinase: argB (FRZ67_13500).
Uroporphyrinogen I <=> Coproporphyrinogen I. Uroporphyrinogen I <=> Coproporphyrinogen I + 4 CO2 (R04972, EC 4.1.1.37). Catalysed by uroporphyrinogen decarboxylase: hemE.
Protoporphyrin <=> Magnesium protoporphyrin. ATP + Protoporphyrin + Magnesium cation + H2O <=> ADP + Orthophosphate + Magnesium protoporphyrin + 2 H+ (R03877, EC 6.6.1.1). Catalysed by magnesium chelatase subunit I: FRZ67_22045.
Heme <=> Heme O. Heme + H2O + trans,trans-Farnesyl diphosphate <=> Heme O + Diphosphate (R07411, EC 2.5.1.141). Catalysed by heme o synthase: cyoE (FRZ67_11850).
Heme O <=> Heme A. Heme O + H2O + 2 Acceptor <=> Heme A + 2 Reduced acceptor (R07412, EC 1.17.99.9). Catalysed by heme a synthase: FRZ67_11790.
3-Phospho-D-glycerate <=> 3-Phospho-D-glyceroyl phosphate. ATP + 3-Phospho-D-glycerate <=> ADP + 3-Phospho-D-glyceroyl phosphate (R01512, EC 2.7.2.3). Catalysed by phosphoglycerate kinase: FRZ67_21730.
3-Phospho-D-glycerate <=> 3-Phosphonooxypyruvate. 3-Phospho-D-glycerate + NAD+ <=> 3-Phosphonooxypyruvate + NADH + H+ (R01513, EC 1.1.1.95). Catalysed by D-3-phosphoglycerate dehydrogenase / 2-oxoglutarate reductase: FRZ67_09770, serA (FRZ67_22950).
L-Serine <=> Pyruvate. L-Serine <=> Pyruvate + Ammonia (R00220, EC 4.3.1.17, 4.3.1.19). Catalysed by L-serine dehydratase: FRZ67_02995; threonine dehydratase: ilvA (FRZ67_07325).
O-Phospho-L-serine <=> 3-Phosphonooxypyruvate. O-Phospho-L-serine + 2-Oxoglutarate <=> 3-Phosphonooxypyruvate + L-Glutamate (R04173, EC 2.6.1.52). Catalysed by phosphoserine aminotransferase: serC (FRZ67_11325).
L-Serine <=> L-Cysteine. L-Serine + Hydrogen sulfide <=> L-Cysteine + H2O (R00891, EC 4.2.1.22). Catalysed by cystathionine beta-synthase: FRZ67_20485.
L-Serine <=> L-Cystathionine. L-Serine + L-Homocysteine <=> L-Cystathionine + H2O (R01290, EC 4.2.1.22). Catalysed by cystathionine beta-synthase: FRZ67_20485.
L-Cystathionine <=> L-Homocysteine. L-Cystathionine + H2O <=> L-Homocysteine + Ammonia + Pyruvate (R01286, EC 4.4.1.13). Catalysed by cysteine-S-conjugate beta-lyase: FRZ67_00710, FRZ67_04100, FRZ67_12030.
L-Homocysteine <=> L-Methionine. 5-Methyltetrahydrofolate + L-Homocysteine <=> Tetrahydrofolate + L-Methionine (R00946, EC 2.1.1.13). Catalysed by 5-methyltetrahydrofolate--homocysteine methyltransferase: FRZ67_15025, metH (FRZ67_15030).
2-(2'-Methylthio)ethylmalic acid <=> 3-(2'-Methylthio)ethylmalic acid (R08620, EC 4.2.1.170). Catalysed by 3-isopropylmalate/(R)-2-methylmalate dehydratase large subunit: leuC.
2-Oxo-5-methylthiopentanoic acid <=> Homomethionine. 2-Oxo-5-methylthiopentanoic acid + L-Amino acid <=> Homomethionine + 2-Oxo acid (R08622, EC 2.6.1.-). Catalysed by branched-chain amino acid aminotransferase: FRZ67_07285, FRZ67_07495, FRZ67_08705.
D-Glycerate <=> 2-Phospho-D-glycerate. D-Glycerate + ATP <=> 2-Phospho-D-glycerate + ADP (R08572, EC 2.7.1.165). Catalysed by glycerate 2-kinase: FRZ67_10605.
2-Phospho-D-glycerate <=> Phosphoenolpyruvate. 2-Phospho-D-glycerate <=> Phosphoenolpyruvate + H2O (R00658, EC 4.2.1.11). Catalysed by enolase 1/2/3: FRZ67_09965.
2-Phospho-D-glycerate <=> 3-Phospho-D-glycerate (R01518, EC 5.4.2.12). Catalysed by 2,3-bisphosphoglycerate-independent phosphoglycerate mutase: FRZ67_12865.
Ammonia <=> L-Glutamine. L-Glutamine + H2O <=> L-Glutamate + Ammonia (R00256, EC 3.5.1.2, 6.3.5.5). Catalysed by carbamoyl-phosphate synthase large subunit: carB; carbamoyl-phosphate synthase small subunit: carA; phosphoribosylformylglycinamidine synthase subunit PurQ / glutaminase: purQ (FRZ67_00400).
L-Proline <=> (S)-1-Pyrroline-5-carboxylate. L-Proline + NAD+ <=> (S)-1-Pyrroline-5-carboxylate + NADH + H+ (R01248, EC 1.5.1.2). Catalysed by pyrroline-5-carboxylate reductase: proC (FRZ67_15750).
L-Proline <=> (S)-1-Pyrroline-5-carboxylate. L-Proline + NADP+ <=> (S)-1-Pyrroline-5-carboxylate + NADPH + H+ (R01251, EC 1.5.1.2). Catalysed by pyrroline-5-carboxylate reductase: proC.
L-Proline <=> (S)-1-Pyrroline-5-carboxylate. L-Proline + Quinone <=> (S)-1-Pyrroline-5-carboxylate + Hydroquinone (R01253, EC 1.5.5.2). Catalysed by proline dehydrogenase: FRZ67_08340.
ATP + Glycerol <=> ADP + sn-Glycerol 3-phosphate (R00847, EC 2.7.1.30). Catalysed by glycerol kinase: glpK (FRZ67_11000).
Links D-Glyceraldehyde and D-Glycerate. D-Glyceraldehyde + NAD+ + H2O <=> D-Glycerate + NADH + H+ (R01752, EC 1.2.1.3). Catalysed by aldehyde dehydrogenase (NAD+): FRZ67_10055.
CDP-diacylglycerol <=> Phosphatidylserine. CDP-diacylglycerol + L-Serine <=> CMP + Phosphatidylserine (R01800, EC 2.7.8.8). Catalysed by CDP-diacylglycerol---serine O-phosphatidyltransferase: pssA (FRZ67_09035).
Phosphatidylserine <=> Phosphatidylethanolamine. Phosphatidylserine <=> Phosphatidylethanolamine + CO2 (R02055, EC 4.1.1.65). Catalysed by phosphatidylserine decarboxylase: FRZ67_11100.
Phosphatidate <=> CDP-diacylglycerol. CTP + Phosphatidate <=> Diphosphate + CDP-diacylglycerol (R01799, EC 2.7.7.41). Catalysed by phosphatidate cytidylyltransferase: FRZ67_13570.
Phosphatidate <=> 1-Acyl-sn-glycerol 3-phosphate. Phosphatidate + CoA <=> 1-Acyl-sn-glycerol 3-phosphate + Acyl-CoA (R02241, EC 2.3.1.51). Catalysed by 1-acyl-sn-glycerol-3-phosphate acyltransferase: FRZ67_03495, FRZ67_22095.
Phosphatidylcholine <=> 1,2-Diacyl-sn-glycerol. Phosphatidylcholine + H2O <=> 1,2-Diacyl-sn-glycerol + Choline phosphate (R01312, EC 3.1.4.3). Catalysed by phospholipase C: FRZ67_09785.
1,2-Diacyl-sn-glycerol <=> Phosphatidate. ATP + 1,2-Diacyl-sn-glycerol <=> ADP + Phosphatidate (R02240, EC 2.7.1.107). Catalysed by diacylglycerol kinase (ATP): FRZ67_10190.
